Phospholipid Biosynthesis CL(18:1(9Z)/19:0cycw7/18:1(9Z)/17:0cycw7) (SMP0121575, PW122883)

Organism: Pseudomonas aeruginosa
Category: Metabolite Pathway / Metabolic
Propagated by homology from SMP0001264

Summary:
Phospholipids are membrane components in P. aeruginosa. All phospholipids contain sn-glycerol-3-phosphate esterified with fatty acids at the sn-1 and sn-2 positions. The reaction starts from a glycerone phosphate (dihydroxyacetone phosphate) produced in glycolysis. The glycerone phosphate is transformed into an sn-glycerol 3-phosphate (glycerol 3 phosphate) by NADPH-driven glycerol-3-phosphate dehydrogenase. sn-Glycerol 3-phosphate is transformed to a 1-acyl-sn-glycerol 3-phosphate (lysophosphatidic acid). This can be achieved by an sn-glycerol-3-phosphate acyltransferase that interacts either with a long-chain acyl-CoA or with an acyl-[acp]. The 1-acyl-sn-glycerol 3-phosphate is transformed into a 1,2-diacyl-sn-glycerol 3-phosphate (phosphatidic acid) through a 1-acylglycerol-3-phosphate O-acyltransferase. This compound is then converted into a CPD-diacylglycerol through a CTP phosphatidate cytididyltransferase. CPD-diacylglycerol can be transformed either into an L-1-phosphatidylserine or an L-1-phosphatidylglycerol-phosphate through a phosphatidylserine synthase or a phosphatidylglycerophosphate synthase, respectively. The L-1-phosphatidylserine transforms into L-1-phosphatidylethanolamine through a phosphatidylserine decarboxylase. On the other hand, L-1-phosphatidylglycerol-phosphate gets transformed into an L-1-phosphatidyl-glycerol through a phosphatidylglycerophosphatase. These 2 products combine to produce a cardiolipin and an ethanolamine. The L-1 phosphatidyl-glycerol can also interact with cardiolipin synthase resulting in a glycerol and a cardiolipin.

Proteins:
Cardiolipin synthase A (clsA, B7V5T6); acyl-[acp]; Phosphatidylserine decarboxylase proenzyme (psd, A6VD70); Glycerol-3-phosphate acyltransferase (plsB, B7V2U0)

Metabolites:
11,12-Methyleneoctadecanoyl-CoA; CDP-DG(18:1(9Z)/17:0cycw7); CDP-DG(18:1(9Z)/19:0cycw7); CL(18:1(9Z)/19:0cycw7/18:1(9Z)/17:0cycw7); Carbon dioxide; Coenzyme A; Cytidine monophosphate; Cytidine triphosphate; Dihydroxyacetone phosphate; Ethanolamine; Glycerol; Glycerol 3-phosphate; Hydrogen Ion; L-Serine; LPA(18:1(9Z)/0:0); NADP; NADPH; Oleoyl-CoA; PA(18:1(9Z)/19:0cycw7); PE(18:1(9Z)/19:0cycw7); PG(18:1(9Z)/17:0cycw7); PG(18:1(9Z)/19:0cycw7); PGP(18:1(9Z)/17:0cycw7); PS(18:1(9Z)/19:0cycw7); Phosphate; Pyrophosphate; Water; a holo-[acyl-carrier protein]

Reactions:
1. Dihydroxyacetone phosphate + Hydrogen Ion + NADPH => NADP + Glycerol 3-phosphate; catalyst: glycerol-3-phosphate dehydrogenase (aerobic); EC 1.1.1.94
2. CDP-DG(18:1(9Z)/17:0cycw7) + Glycerol 3-phosphate => Cytidine monophosphate + Hydrogen Ion + PGP(18:1(9Z)/17:0cycw7); EC 2.7.8.5
3. Water + PGP(18:1(9Z)/17:0cycw7) => PG(18:1(9Z)/17:0cycw7) + Phosphate; catalyst: phosphatidylglycerophosphatase
4. PG(18:1(9Z)/17:0cycw7) + PG(18:1(9Z)/19:0cycw7) => Glycerol + CL(18:1(9Z)/19:0cycw7/18:1(9Z)/17:0cycw7); catalyst: cardiolipin synthase (clsA); EC 2.7.8.-
5. acyl-[acp] + Glycerol 3-phosphate => a holo-[acyl-carrier protein] + LPA(18:1(9Z)/0:0); catalyst: Glycerol-3-phosphate acyltransferase (plsB); EC 2.3.1.15
6. LPA(18:1(9Z)/0:0) + acyl-[acp] => a holo-[acyl-carrier protein] + PA(18:1(9Z)/19:0cycw7); EC 2.3.1.51
7. Cytidine triphosphate + Hydrogen Ion + PA(18:1(9Z)/19:0cycw7) => Pyrophosphate + CDP-DG(18:1(9Z)/19:0cycw7)
8. L-Serine + CDP-DG(18:1(9Z)/19:0cycw7) => Cytidine monophosphate + Hydrogen Ion + PS(18:1(9Z)/19:0cycw7)
9. Hydrogen Ion + PS(18:1(9Z)/19:0cycw7) => PE(18:1(9Z)/19:0cycw7) + Carbon dioxide; catalyst: Phosphatidylserine decarboxylase proenzyme (psd)
10. PG(18:1(9Z)/17:0cycw7) + PE(18:1(9Z)/19:0cycw7) => Ethanolamine + CL(18:1(9Z)/19:0cycw7/18:1(9Z)/17:0cycw7)
11. LPA(18:1(9Z)/0:0) + 11,12-Methyleneoctadecanoyl-CoA => Coenzyme A + PA(18:1(9Z)/19:0cycw7)
12. Oleoyl-CoA + Glycerol 3-phosphate => Coenzyme A + LPA(18:1(9Z)/0:0); catalyst: Glycerol-3-phosphate acyltransferase (plsB)

Linked pathways:
Glycolysis and Pyruvate Dehydrogenase (SMP0000807) via Dihydroxyacetone phosphate

References:
PMID 17038190, PMID 28767643, PMID 8654980, PMID 10984043, PMID 19047519